AGORA2 Cronobacter sakazakii 2151: Nitrogen metabolism
Organism: Cronobacter sakazakii 2151
5 reactions and 4 genes.

reaction | equation | compartment | EC | gene rule | PMID
HAMNOR: NADH:hydroxylamine oxidoreductase | H2O + NAD+ + Ammonium ⇌ 2 H+ + Hydroxylamine + NADH | cytosol | - | WP_004387941.1 or UOI_RS0109025 | -
NODOx: nitric oxide dioxygenase | NADH + 2 Nitric oxide + 2 O2 → H+ + NAD+ + 2 Nitrate | cytosol | 1.14.12.17 | 1159489.3.3336_88.peg | -
NTRARx: nitrate reductase NADH | H+ + NADH + Nitrate → H2O + NAD+ + Nitrite | cytosol | 1.7.1.1 | 1159489.3.2642_37.peg | -
NTRARy: nitrate reductase NADPH | H+ + NADPH + Nitrate → H2O + NADP+ + Nitrite | cytosol | 1.7.1.3 | 1159489.3.2642_37.peg | -
NODOy: nitric oxide dioxygenase | NADPH + 2 Nitric oxide + 2 O2 → H+ + NADP+ + 2 Nitrate | cytosol | 1.14.12.17 | 1159489.3.3336_88.peg | -

Genes: WP_004387941.1, UOI_RS0109025, 1159489.3.3336_88.peg, 1159489.3.2642_37.peg